output_orthofinder_from_HS (PaulineGHG/aucomana): glucose and glucose-1-phosphate degradation
Organism: an organism or community that the file does not name
4 reactions and 4 genes.

reaction | equation | compartment | EC | gene rule | PMID
GLUCOSE-1-PHOSPHAT-RXN: glucose-1-phosphatase | H2O + α-D-glucopyranose 1-phosphate → phosphate + D-glucopyranose | cytosol | - | c1137 | -
GLUCOKIN-RXN: glucokinase | D-glucopyranose + ATP → D-glucopyranose 6-phosphate + ADP + H+ | cytosol | - | c2927 | -
PHOSPHOGLUCMUT-RXN: phosphoglucomutase, alpha-D-glucose phosphate-specific | α-D-glucopyranose 1-phosphate ⇌ D-glucopyranose 6-phosphate | cytosol | - | c0775 | -
RXN0-6373: quinoprotein glucose dehydrogenase | a ubiquinone [cytosol] + D-glucopyranose [extracellular] → an ubiquinol [cytosol] + D-glucono-1,5-lactone [extracellular] | several | - | c0153 | -